Cationic antimicrobial peptide (CAMP) resistance - Corynebacterium pseudotuberculosis 31
KEGG pathway cop01503
Organism: Corynebacterium pseudotuberculosis 31 (Prokaryotes > Bacteria > Actinomycetota > Corynebacterium)
The steps and any description are KEGG's general ones. This genome's genes are matched to them by orthology.
Class: Human Diseases > Drug resistance: antimicrobial

[Genes]
* CP31_11035: N-acetylmuramoyl-L-alanine amidase [K01448; EC 3.5.1.28]
* CP31_00110: peptidylprolyl isomerase [K03767; EC 5.2.1.8]
* CP31_05350: DUF2156 domain-containing protein [K14205; EC 2.3.2.3]
